Urea cycle in Clostridium clostridioforme CM201
Subsystem of AGORA2 Clostridium clostridioforme CM201, a genome-scale metabolic model of Clostridium clostridioforme CM201, version 2.01. It holds 7 reactions and 11 genes.

1. N-acetylglutamate synthase, EC 2.3.1.1
   Acetyl-CoA + L-glutamate -> N-acetyl-L-glutamate(2-) + CoA + H+  (cytosol)
   Genes: 999410.3.4930_2.peg or 999410.3.4931_19_1.peg or 999410.3.4931_19_1.peg

2. Acetylornithine deacetylase, reversible, EC 3.5.1.14, 3.5.1.16
   N(2)-acetyl-L-ornithine + H2O <-> Acetate + Ornithine  (cytosol)
   Genes: 999410.3.4933_8.peg

3. L Citrulline N5 carbamoyldihydrolase
   L-citrulline + H2O + 2 H+ <-> CO2 + Ammonium + Ornithine  (cytosol)
   Genes: g.32465.CDS.4068 or g.32465.CDS.5681

4. ornithine carbamoyltransferase, EC 2.1.3.3
   Carbamoyl phosphate + Ornithine <-> L-citrulline + H+ + phosphate  (cytosol)
   Genes: 999410.3.2751_21.peg or 999410.3.3764_21.peg

5. Ornithine Decarboxylase, EC 4.1.1.17
   H+ + Ornithine -> CO2 + Putrescine  (cytosol)
   Genes: g.32465.CDS.1106 or (g.32465.CDS.636 or g.32465.CDS.1174)

6. N-acetyl-g-glutamyl-phosphate reductase, EC 1.2.1.38
   2-acetamido-5-oxopentanoate + NADP+ + phosphate <-> N-acetyl-L-gamma-glutamyl phosphate(3-) + H+ + NADPH  (cytosol)
   Genes: 999410.3.4932_5.peg

7. L-Glutamate 5-Semialdehyde Dehydratase (Spontaneous)
   L-Glutamate 5-semialdehyde -> 1-Pyrroline-5-carboxylate + H2O + H+  (cytosol)